One subsystem of MAG9 (Sahak212/metabolic_models), a genome-scale metabolic model of an organism or community that the file does not name: 30 reactions and 2 genes.

reaction | equation | compartment | EC | gene rule | PMID
NAD+ phosphohydrolase | H2O + NAD → 2 H+ + AMP + Nicotinamide ribonucleotide | cytosol | 3.6.1.23, 3.6.1.9, 3.6.1.19 | contig_64_pilon_pilon_341819_341064 | -
Nicotinamide ribonucleotide phosphohydrolase | H2O + Nicotinamide ribonucleotide → Phosphate + N-Ribosylnicotinamide | cytosol | 3.1.3.5 | contig_201_pilon_pilon_830902_830153 | -
FAD nucleotidohydrolase | H2O + FAD → 2 H+ + AMP + FMN | cytosol | 3.6.1.23, 3.6.1.9, 3.6.1.19 | contig_64_pilon_pilon_341819_341064 | -
Adenosine 5'-monophosphate phosphohydrolase | H2O + AMP → Phosphate + Adenosine | cytosol | 3.1.3.5 | contig_201_pilon_pilon_830902_830153 | -
UDP-glucose glucophosphohydrolase | H2O + UDP-glucose → 2 H+ + UMP + Glucose-1-phosphate | cytosol | 3.6.1.23, 3.6.1.9, 3.6.1.19 | contig_64_pilon_pilon_341819_341064 | -
Uridine 5'-monophosphate phosphohydrolase | H2O + UMP → Phosphate + Uridine | cytosol | 3.1.3.5 | contig_201_pilon_pilon_830902_830153 | -
GTP diphosphohydrolase (diphosphate-forming) | H2O + GTP → PPi + 2 H+ + GMP | cytosol | 3.6.1.23, 3.6.1.9, 3.6.1.19 | contig_64_pilon_pilon_341819_341064 | -
Guanosine 5'-monophosphate phosphohydrolase | H2O + GMP → Phosphate + Guanosine | cytosol | 3.1.3.5 | contig_201_pilon_pilon_830902_830153 | -
3'-phosphoadenylyl-sulfate sulfohydrolase | H2O + 3-phosphoadenylylsulfate → 2 H+ + Adenosine 3-5-bisphosphate + Sulfate | cytosol | 3.6.1.23, 3.6.1.9, 3.6.1.19 | contig_64_pilon_pilon_341819_341064 | -
Cytidine-5'-monophosphate phosphohydrolase | H2O + CMP → Phosphate + Cytidine | cytosol | 3.1.3.5 | contig_201_pilon_pilon_830902_830153 | -
Uridine triphosphate pyrophosphohydrolase | H2O + UTP → PPi + 2 H+ + UMP | cytosol | 3.6.1.23, 3.6.1.9, 3.6.1.19 | contig_64_pilon_pilon_341819_341064 | -
Inosine 5'-triphosphate pyrophosphohydrolase | H2O + ITP → PPi + 2 H+ + IMP | cytosol | 3.6.1.23, 3.6.1.9, 3.6.1.19 | contig_64_pilon_pilon_341819_341064 | -
Inosine 5'-monophosphate phosphohydrolase | H2O + IMP → Phosphate + Inosine | cytosol | 3.1.3.5 | contig_201_pilon_pilon_830902_830153 | -
Thymidylate 5'-phosphohydrolase | H2O + dTMP → Phosphate + Thymidine | cytosol | 3.1.3.5 | contig_201_pilon_pilon_830902_830153 | -
2'-Deoxycytidine 5'-monophosphate phosphohydrolase | H2O + dCMP → Phosphate + Deoxycytidine | cytosol | 3.1.3.5 | contig_201_pilon_pilon_830902_830153 | -
2'-Deoxyguanosine 5'-triphosphate diphosphohydrolase | H2O + dGTP → PPi + 2 H+ + dGMP | cytosol | 3.6.1.23, 3.6.1.9, 3.6.1.19 | contig_64_pilon_pilon_341819_341064 | -
2'-Deoxyguanosine 5'-monophosphate phosphohydrolase | H2O + dGMP → Phosphate + Deoxyguanosine | cytosol | 3.1.3.5 | contig_201_pilon_pilon_830902_830153 | -
2'-Deoxyadenosine 5'-monophosphate phosphohydrolase | H2O + dAMP → Phosphate + Deoxyadenosine | cytosol | 3.1.3.5 | contig_201_pilon_pilon_830902_830153 | -
dUTP nucleotidohydrolase | H2O + dUTP → PPi + 2 H+ + dUMP | cytosol | 3.6.1.23, 3.6.1.9, 3.6.1.19 | contig_64_pilon_pilon_341819_341064 | -
2'-Deoxyuridine 5'-monophosphate phosphohydrolase | H2O + dUMP → Phosphate + Deoxyuridine | cytosol | 3.1.3.5 | contig_201_pilon_pilon_830902_830153 | -
XTP pyrophosphohydrolase | H2O + XTP → PPi + 2 H+ + XMP | cytosol | 3.6.1.23, 3.6.1.9, 3.6.1.19 | contig_64_pilon_pilon_341819_341064 | -
Xanthosine 5'-phosphate phosphohydrolase | H2O + XMP → Phosphate + Xanthosine | cytosol | 3.1.3.5 | contig_201_pilon_pilon_830902_830153 | -
Deamino-NAD+ nucleotidohydrolase | H2O + Deamido-NAD → 2 H+ + AMP + Nicotinate ribonucleotide | cytosol | 3.6.1.23, 3.6.1.9, 3.6.1.19 | contig_64_pilon_pilon_341819_341064 | -
Nicotinate D-ribonucleotide phosphohydrolase | H2O + Nicotinate ribonucleotide → Phosphate + Nicotinate D-ribonucleoside | cytosol | 3.1.3.5 | contig_201_pilon_pilon_830902_830153 | -
Dephospho-CoA nucleotidohydrolase | H2O + Dephospho-CoA → 2 H+ + AMP + Phosphopantetheine | cytosol | 3.6.1.23, 3.6.1.9, 3.6.1.19 | contig_64_pilon_pilon_341819_341064 | -
2'-Deoxyinosine-5'-triphosphate pyrophosphohydrolase | H2O + dITP → PPi + 2 H+ + dIMP | cytosol | 3.6.1.23, 3.6.1.9, 3.6.1.19 | contig_64_pilon_pilon_341819_341064 | -
5'-nucleotidase (dIMP) | H2O + dIMP → Phosphate + Deoxyinosine | cytosol | 3.1.3.5 | contig_201_pilon_pilon_830902_830153 | -
5'-ribonucleotide phosphohydrolase | H2O + 5'-Ribonucleotide → Phosphate + H+ + Ribonucleoside | cytosol | 3.1.3.5 | contig_201_pilon_pilon_830902_830153 | -
Dinucleotide nucleotidohydrolase | H2O + Dinucleotide → 2 Mononucleotide | cytosol | 3.6.1.23, 3.6.1.9, 3.6.1.19 | contig_64_pilon_pilon_341819_341064 | -
inosine triphosphate pyrophosphatase | H2O + 6-Thioinosine-5'-triphosphate → PPi + H+ + 6-Thioinosine 5'-monophosphate | cytosol | 3.6.1.23, 3.6.1.9, 3.6.1.19 | contig_64_pilon_pilon_341819_341064 | -

Genes: contig_64_pilon_pilon_341819_341064, contig_201_pilon_pilon_830902_830153

Subsystem: tunicamycin biosynthesis